AGORA2 Gottschalkia purinilyticum DSM 1384: Nucleotide interconversion
Organism: Gottschalkia purinilyticum DSM 1384
53 reactions and 38 genes.
Reactions are grouped by the subsystem they have in other AGORA2 strains.

1. Adenylate Kinase, EC 2.7.4.3
   AMP + ATP <-> 2 ADP  (cytoplasm)
   Genes: CLPU_RS10860

2. adenylate kinase (Inorganic triphosphate), EC 2.7.4.3
   AMP + triphosphate(5-) <-> ADP + Diphosphate  (cytoplasm)
   Genes: CLPU_RS10860

3. Adenylate Cyclase, EC 4.6.1.1
   ATP -> 3,5-cyclic AMP(1-) + Diphosphate  (cytoplasm)
   Genes: CLPU_RS09885 or CLPU_RS09885

4. ADPribose Diphosphatase, EC 3.6.1.13
   ADPribose + H2O -> AMP + 2 H+ + alpha-D-Ribose 5-phosphate  (cytoplasm)
   Genes: CLPU_RS13830

5. Adenylosuccinate Synthase, EC 6.3.4.4
   L-aspartate + GTP + IMP -> N6-(1,2-Dicarboxyethyl)-AMP + GDP + 2 H+ + phosphate  (cytoplasm)
   Genes: CLPU_RS15245

6. 3, 5-Bisphosphate Nucleotidase, EC 3.1.3.7, 3.1.3.97
   H2O + adenosine 3,5-bismonophosphate(4-) -> AMP + phosphate  (cytoplasm)

7. ATPcytidine 5-Phosphotransferase, EC 2.7.1.213, 2.7.1.48
   ATP + Cytidine -> ADP + CMP + H+  (cytoplasm)
   Genes: CLPU_RS01565

8. cytidine kinase (GTP), EC 2.7.1.213, 2.7.1.48
   Cytidine + GTP -> CMP + GDP + H+  (cytoplasm)
   Genes: CLPU_RS01565

9. Cytidylate Kinase (CMP), EC 2.7.4.14, 2.7.4.25
   ATP + CMP <-> ADP + CDP  (cytoplasm)
   Genes: CLPU_RS13955

10. Nucleoside-Diphosphate Kinase (ATP:CDP), EC 2.7.4.6
   ATP + CDP <-> ADP + CTP  (cytoplasm)
   Genes: CLPU_RS02005

11. dCTP deaminase, EC 3.5.4.13
   CTP + H2O + H+ -> Ammonium + UTP  (cytoplasm)
   Genes: CLPU_RS12455

12. CTP Synthase (NH3), EC 6.3.4.2
   ATP + Ammonium + UTP -> ADP + CTP + 2 H+ + phosphate  (cytoplasm)
   Genes: CLPU_RS02940

13. ribonucleoside-triphosphate reductase (CTP), EC 1.17.4.2
   CTP + Reduced thioredoxin -> dCTP + H2O + Oxidized thioredoxin  (cytoplasm)
   Genes: CLPU_RS05260 or CLPU_RS10095

14. dCTP deaminase, EC 3.5.4.13
   dCTP + H2O + H+ -> dUTP + Ammonium  (cytoplasm)
   Genes: CLPU_RS12455

15. Nucleoside-Diphosphate Kinase (ATP:dUDP), EC 2.7.4.6
   ATP + dUDP <-> ADP + dUTP  (cytoplasm)
   Genes: CLPU_RS02005

16. Nucleoside-Diphosphate Kinase (ATP:dCDP), EC 2.7.4.6
   ATP + dCDP <-> ADP + dCTP  (cytoplasm)
   Genes: CLPU_RS02005

17. UTPcytidine 5-phosphotransferase, EC 2.7.1.48
   Cytidine + UTP -> CMP + H+ + UDP  (cytoplasm)
   Genes: CLPU_RS01565

18. Nucleoside-Diphosphate Kinase (ATP:UDP), EC 2.7.4.6
   ATP + UDP <-> ADP + UTP  (cytoplasm)
   Genes: CLPU_RS02005

19. ribonucleoside-triphosphate reductase (UTP), EC 1.17.4.2
   Reduced thioredoxin + UTP -> dUTP + H2O + Oxidized thioredoxin  (cytoplasm)
   Genes: CLPU_RS10095 or CLPU_RS05260

20. Cytidylate Kinase (dCMP), EC 2.7.4.13, 2.7.4.14, 2.7.4.25
   ATP + dCMP <-> ADP + dCDP  (cytoplasm)
   Genes: CLPU_RS13955

21. Deoxyguanylate Kinase (dGMP:ATP), EC 2.7.4.12, 2.7.4.13, 2.7.4.8
   ATP + dGMP <-> ADP + dGDP  (cytoplasm)
   Genes: CLPU_RS16245 or CLPU_RS06425

22. Nucleoside-Diphosphate Kinase (ATP:dGDP), EC 2.7.4.6
   ATP + dGDP <-> ADP + dGTP  (cytoplasm)
   Genes: CLPU_RS02005

23. Deoxyuridine Kinase (ATP:Deoxyuridine), EC 2.7.1.145, 2.7.1.21
   ATP + Deoxyuridine -> ADP + dUMP + H+  (cytoplasm)
   Genes: CLPU_RS03540

24. Thymidylate Synthase, EC 2.1.1.45
   dUMP + 5,10-Methylenetetrahydrofolate -> 7,8-Dihydrofolate + dTMP  (cytoplasm)

25. DTMP Kinase, EC 2.7.4.12, 2.7.4.13, 2.7.4.9
   ATP + dTMP -> ADP + dTDP  (cytoplasm)
   Genes: CLPU_RS03255

26. Nucleoside-Diphosphate Kinase (ATP:dTDP), EC 2.7.4.6
   ATP + dTDP <-> ADP + dTTP  (cytoplasm)
   Genes: CLPU_RS02005

27. Deoxyuridine Phosphorylase, EC 2.4.2.1, 2.4.2.2, 2.4.2.3, 2.4.2.4
   Deoxyuridine + phosphate <-> 2-Deoxy-D-ribose 1-phosphate + uracil  (cytoplasm)
   Genes: CLPU_RS13855 or CLPU_RS13860

28. GMP Synthase, EC 6.3.5.2
   ATP + L-glutamine + H2O + Xanthosine 5-phosphate -> AMP + L-glutamate + GMP + 2 H+ + Diphosphate  (cytoplasm)
   Genes: CLPU_RS02025

29. Guanylate Kinase (GMP:ATP), EC 2.7.4.8
   ATP + GMP <-> ADP + GDP  (cytoplasm)
   Genes: CLPU_RS16245 or CLPU_RS06425

30. guanylate kinase (GMPdATP), EC 2.7.4.8
   dATP + GMP <-> dADP + GDP  (cytoplasm)
   Genes: CLPU_RS16245 or CLPU_RS06425

31. Nucleoside-Diphosphate Kinase (ATP:dADP), EC 2.7.4.6
   ATP + dADP <-> ADP + dATP  (cytoplasm)
   Genes: CLPU_RS02005

32. ATP:AMP Phosphotransferase Ec:2.7.4.11
   ATP + dAMP(2-) <-> ADP + dADP  (cytoplasm)
   Genes: CLPU_RS10860

33. 5-Nucleotidase (GMP), EC 3.1.3.5
   GMP + H2O -> Guanosine + phosphate  (cytoplasm)
   Genes: CLPU_RS02650

34. Guanosine ribohydrolase, EC 3.2.2.1
   Guanosine + H2O -> Guanine + D-ribose  (cytoplasm)
   Genes: CLPU_RS11330 or CLPU_RS14720 or CLPU_RS02830

35. Inosine hydrolase, EC 3.2.2.8
   H2O + Inosine -> Hypoxanthine + D-ribose  (cytoplasm)
   Genes: CLPU_RS11330 or CLPU_RS02830 or CLPU_RS14720

36. hypoxanthine dehydrogenase, EC 1.17.1.4
   H2O + Hypoxanthine + NAD+ -> H+ + NADH + Xanthine  (cytoplasm)
   Genes: CLPU_RS11045 or CLPU_RS15430 or CLPU_RS01845 or CLPU_RS15425 or CLPU_RS15440 or CLPU_RS01855 or CLPU_RS11035 or CLPU_RS11040 or CLPU_RS15435 or CLPU_RS01850

37. Purine-Nucleoside Phosphorylase (Xanthosine), EC 2.4.2.-, 2.4.2.1
   phosphate + xanthosine <-> alpha-D-Ribose 1-phosphate + Xanthine  (cytoplasm)
   Genes: CLPU_RS13855

38. Purine-Nucleoside Phosphorylase (Adenosine), EC 2.4.2.1
   Adenosine + phosphate <-> Adenine + alpha-D-Ribose 1-phosphate  (cytoplasm)
   Genes: CLPU_RS13855

39. adenine deaminase, EC 3.5.4.2
   Adenine + H2O + H+ -> Hypoxanthine + Ammonium  (cytoplasm)
   Genes: CLPU_RS11390 or CLPU_RS15660 or CLPU_RS04750

40. Nucleoside-Diphosphate Kinase (ATP:GDP), EC 2.7.4.6
   ATP + GDP <-> ADP + GTP  (cytoplasm)
   Genes: CLPU_RS02005

41. 5-Nucleotidase (XMP), EC 3.1.3.5
   H2O + Xanthosine 5-phosphate -> phosphate + xanthosine  (cytoplasm)
   Genes: CLPU_RS02650

42. Xanthosine hydrolase, EC 3.2.2.8
   H2O + xanthosine -> D-ribose + Xanthine  (cytoplasm)
   Genes: CLPU_RS11330 or CLPU_RS02830 or CLPU_RS14720

43. 5-Nucleotidase (dAMP), EC 3.1.3.5, 3.1.3.89
   dAMP(2-) + H2O -> 2-deoxyadenosine + phosphate  (cytoplasm)
   Genes: CLPU_RS02650

44. 5-Nucleotidase (AMP), EC 3.1.3.5
   AMP + H2O -> Adenosine + phosphate  (cytoplasm)
   Genes: CLPU_RS02650

45. 5-Nucleotidase (dGMP), EC 3.1.3.5, 3.1.3.89
   dGMP + H2O -> Deoxyguanosine + phosphate  (cytoplasm)
   Genes: CLPU_RS02650

46. ribonucleoside-triphosphate reductase (ATP), EC 1.17.4.2
   ATP + Reduced thioredoxin -> dATP + H2O + Oxidized thioredoxin  (cytoplasm)
   Genes: CLPU_RS10095 or CLPU_RS05260

47. ribonucleoside-triphosphate reductase (GTP), EC 1.17.4.2
   GTP + Reduced thioredoxin -> dGTP + H2O + Oxidized thioredoxin  (cytoplasm)
   Genes: CLPU_RS05260 or CLPU_RS10095

48. Sulfate Adenylyltransferase, EC 2.7.7.4
   ATP + H+ + sulfate -> 5-adenylyl sulfate(2-) + Diphosphate  (cytoplasm)
   Genes: CLPU_RS14040 or CLPU_RS14045

49. Adenylyl-Sulfate Kinase, EC 2.7.1.25
   5-adenylyl sulfate(2-) + ATP -> ADP + H+ + Phosphoadenosine phosphosulfate  (cytoplasm)
   Genes: CLPU_RS14045 or CLPU_RS14010

50. Thymidine Kinase (ATP:Thymidine), EC 2.7.1.145, 2.7.1.21
   ATP + Thymidine -> ADP + dTMP + H+  (cytoplasm)
   Genes: CLPU_RS03540

51. UMP Kinase, EC 2.7.4.14, 2.7.4.22, 2.7.4.4
   ATP + UMP <-> ADP + UDP  (cytoplasm)

52. ITPcytidine 5-phosphotransferase, EC 2.7.4.14
   Cytidine + ITP(3-) -> CMP + H+ + IDP(3-)  (cytoplasm)
   Genes: CLPU_RS13955

53. Nucleoside-Diphosphate Kinase (ATP:IDP), EC 2.7.4.6
   ATP + IDP(3-) <-> ADP + ITP(3-)  (cytoplasm)
   Genes: CLPU_RS02005

Genes: CLPU_RS11390, CLPU_RS15660, CLPU_RS04750, CLPU_RS10860, CLPU_RS09885, CLPU_RS13830, CLPU_RS14045, CLPU_RS14010, CLPU_RS15245, CLPU_RS02940, CLPU_RS01565, CLPU_RS13955, CLPU_RS12455, CLPU_RS16245, CLPU_RS06425, CLPU_RS03255, CLPU_RS03540, CLPU_RS13855, CLPU_RS13860, CLPU_RS02025, CLPU_RS11330, CLPU_RS14720, CLPU_RS02830, CLPU_RS11045, CLPU_RS15430, CLPU_RS01845, CLPU_RS15425, CLPU_RS15440, CLPU_RS01855, CLPU_RS11035, CLPU_RS11040, CLPU_RS15435, CLPU_RS01850, CLPU_RS02005, CLPU_RS02650, CLPU_RS10095, CLPU_RS05260, CLPU_RS14040